1977873.0 (lanl/friendlyNets): Pantothenate and CoA biosynthesis
Organism: Acinetobacter sp. ANC 3813
15 reactions and 8 genes.
The model file names no subsystems; reactions are grouped by the subsystem or pathway that their identifiers have in BiGG, VMH, KEGG or MetaCyc, so a group may be only a fragment of its pathway.

- PAN + ATP -> ADP + H+ + 4-phosphopantothenate in the cytosol. ATP:pantothenate 4'-phosphotransferase (EC 2.7.1.33), encoded by WP_086213591.1.
- CTP + 4-phosphopantothenate + L-Cysteine -> (R)-4'-Phosphopantothenoyl-L-cysteine + PPi + CMP + 2 H+ in the cytosol. (R)-4'-Phosphopantothenate:L-cysteine ligase (EC 6.3.2.5), encoded by WP_086213330.1.
- H+ + (R)-4'-Phosphopantothenoyl-L-cysteine -> CO2 + Phosphopantetheine in the cytosol. N-[(R)-4'-Phosphopantothenoyl]-L-cysteine carboxy-lyase (EC 4.1.1.36), encoded by WP_086213330.1.
- Phosphopantetheine + ATP -> PPi + Dephospho-CoA in the cytosol. ATP:pantetheine-4'-phosphate adenylyltransferase (EC 2.7.7.3), encoded by WP_086211364.1.
- Dephospho-CoA + ATP -> ADP + CoA + H+ in the cytosol. ATP:dephospho-CoA 3'-phosphotransferase (EC 2.7.1.24), encoded by WP_086213193.1.
- ATP + L-Cysteine + 4-phosphopantothenate -> PPi + AMP + 2 H+ + (R)-4'-Phosphopantothenoyl-L-cysteine in the cytosol. (R)-4'-Phosphopantothenate:L-cysteine ligase (EC 6.3.2.5, 6.3.2.51), encoded by WP_086213330.1.
- N-Pantothenoylcysteine + ATP -> ADP + H+ + (R)-4'-Phosphopantothenoyl-L-cysteine in the cytosol. ATP:pantothenate 4'-phosphotransferase (EC 2.7.1.33), encoded by WP_086213591.1.
- Pantetheine + ATP -> ADP + H+ + Phosphopantetheine in the cytosol. ATP:pantothenate 4'-phosphotransferase (EC 2.7.1.33, 2.7.1.34), encoded by WP_086213591.1.
- ALCTT + NADPH + H+ <-> NADP + 2,3-Dihydroxy-isovalerate in the cytosol. 2,3-Dihydroxy-3-methylbutanoate:NADP+ oxidoreductase (isomerizing) (EC 1.1.1.86), encoded by WP_086212845.1.
- 2,3-Dihydroxy-isovalerate -> 3-Methyl-2-oxobutanoate + H2O in the cytosol. 2,3-Dihydroxy-3-methylbutanoate hydro-lyase (EC 4.2.1.9), encoded by WP_086213977.1 or WP_086213978.1.
- H2O + 3-Methyl-2-oxobutanoate + 5-10-Methylenetetrahydrofolate <-> 2-Dehydropantoate + Tetrahydrofolate in the cytosol. 5,10-Methylenetetrahydrofolate:3-methyl-2-oxobutanoate hydroxymethyltransferase (EC 2.1.2.11), encoded by WP_086212823.1.
- NADPH + H+ + 2-Dehydropantoate -> NADP + Pantoate in the cytosol. (R)-Pantoate:NADP+ 2-oxidoreductase (EC 1.1.1.169), no gene assigned.
- ATP + Pantoate -> ADP + H+ + (2R)-2-hydroxy-3,3-dimethyl-4-(phosphonatooxy)butanoate in the cytosol. ATP:(R)-pantoate 4-phosphotransferase (EC 2.7.1.169), no gene assigned.
- (2R)-2-hydroxy-3,3-dimethyl-4-(phosphonatooxy)butanoate + ATP + beta-Alanine -> PPi + AMP + 2 H+ + 4-phosphopantothenate in the cytosol. (R)-4-phosphopantoate:beta-alanine ligase (AMP-forming) (EC 6.3.2.36), no gene assigned.
- CoA + apo-ACP -> Adenosine 3-5-bisphosphate + ACP in the cytosol. CoA:apo-[acyl-carrier-protein] pantetheinephosphotransferase (EC 2.7.8.-, 2.7.8.7), no gene assigned.

Genes: WP_086213330.1, WP_086213977.1, WP_086213978.1, WP_086213193.1, WP_086211364.1, WP_086213591.1, WP_086212823.1, WP_086212845.1